# Cardiolipin Biosynthesis CL(13:0/21:0/i-22:0/i-24:0) (PW197641)

Organism: Homo sapiens
Category: Metabolic

## Description
Cardiolipin (CL) is an important component of the inner mitochondrial membrane where it constitutes about 20% of the total lipid composition. It is essential for the optimal function of numerous enzymes that are involved in mitochondrial energy metabolism (Wikipedia). Cardiolipin biosynthesis occurs mainly in the mitochondria, but there also exists an alternative synthesis route for CDP-diacylglycerol that takes place in the endoplasmic reticulum. This second route may supplement this pathway. All membrane-localized enzymes are coloured dark green in the image. First, dihydroxyacetone phosphate (or glycerone phosphate) from glycolysis is used by the cytosolic enzyme glycerol-3-phosphate dehydrogenase [NAD(+)] to synthesize sn-glycerol 3-phosphate. Second, the mitochondrial outer membrane enzyme glycerol-3-phosphate acyltransferase esterifies an acyl-group to the sn-1 position of sn-glycerol 3-phosphate to form 1-acyl-sn-glycerol 3-phosphate (lysophosphatidic acid or LPA). Third, the enzyme 1-acyl-sn-glycerol-3-phosphate acyltransferase converts LPA into phosphatidic acid (PA or 1,2-diacyl-sn-glycerol 3-phosphate) by esterifying an acyl-group to the sn-2 position of the glycerol backbone. PA is then transferred to the inner mitochondrial membrane to continue cardiolipin synthesis. Fourth, magnesium-dependent phosphatidate cytidylyltransferase catalyzes the conversion of PA into CDP-diacylglycerol. Fifth, CDP-diacylglycerol--glycerol-3-phosphate 3-phosphatidyltransferase synthesizes phosphatidylglycerophosphate (PGP). Sixth, phosphatidylglycerophosphatase and protein-tyrosine phosphatase dephosphorylates PGP to form phosphatidylglycerol (PG). Last, cardiolipin synthase catalyzes the synthesis of cardiolipin by transferring a phosphatidyl group from a second CDP-diacylglycerol to PG. It requires a divalent metal cation cofactor.

## Reactions among these elements
1. Dihydroxyacetone phosphate + NADH => Glycerol 3-phosphate + NAD; enzyme: Glycerol-3-phosphate dehydrogenase [NAD(+)], cytoplasmic (GPD1)

## Proteins
Glycerol-3-phosphate dehydrogenase [NAD(+)], cytoplasmic (GPD1, P21695); 1-Acyl-sn-glycerol-3-phosphate acyltransferase epsilon (AGPAT5, Q9NUQ2); Phosphatidate cytidylyltransferase 2 (CDS2, O95674); CDP-diacylglycerol--glycerol-3-phosphate 3-phosphatidyltransferase, mitochondrial (PGS1, Q32NB8); Phosphatidylglycerophosphatase and protein-tyrosine phosphatase 1 (PTPMT1, Q8WUK0); Cardiolipin synthase (CRLS1, Q9UJA2); Glycerol-3-phosphate acyltransferase

## Genes in the diagram
GPAM

## Metabolites
CDP-DG(i-22:0/i-24:0); Coenzyme A; Cytidine monophosphate; Cytidine triphosphate; Dihydroxyacetone phosphate; Glycerol 3-phosphate; Heneicosanoyl-CoA; Hydrogen Ion; NAD; NADH; PG(16:0/16:0); Phosphate; Pyrophosphate; Tridecanoyl-CoA; Water

## References
PMID 16678169, PMID 21173190, PMID 22409430, PMID 18238778, PMID 16460752